One subsystem of AGORA2 Staphylococcus aureus A9299, a genome-scale metabolic model of Staphylococcus aureus A9299, version 2.01: 19 reactions and 20 genes.

- 5 Methyltetrahydropteroyltri L glutamate + S-Adenosyl-L-homocysteine + H+ <-> S-Adenosyl-L-methionine + Tetrahydropteroyltri L glutamate in the cytosol. Methyltransferase (EC 2.1.1.-), encoded by SAKG_RS11015.
- S-Adenosyl-L-homocysteine + H2O <-> Adenine + S-Ribosyl-L-homocysteine in the cytosol. S-adenosylhomocysteine nucleosidase reversible (EC 3.2.2.9), encoded by SAKG_RS11640 and SAKG_RS11640.
- S-Ribosyl-L-homocysteine -> 4,5-dihydroxy-2,3-pentanedione + L-homocysteine in the cytosol. S-ribosylhomocysteine cleavage enzyme (EC 4.4.1.21), encoded by SAKG_RS07750.
- L-homocysteine + L-serine -> L-cystathionine + H2O in the cytosol. Cystathionine Beta-Synthase (EC 4.2.1.22), encoded by 553581.3.1254_8.peg or 553581.3.319_5.peg.
- L-cystathionine + H2O -> 2-Oxobutanoate + L-cysteine + Ammonium in the cytosol. Cystathionine G-Lyase (EC 4.4.1.1), encoded by SAKG_RS10625.
- H2O + O-Succinyl-L-homoserine <-> 2-Oxobutanoate + H+ + Ammonium + Succinate in the cytosol. O-succinylhomoserine lyase (elimination), reversible (EC 4.2.99.9), encoded by SAKG_RS11000.
- L-cysteine + O-Succinyl-L-homoserine <-> L-cystathionine + H+ + Succinate in the cytosol. O-succinylhomoserine lyase reversible (EC 4.2.99.9), encoded by SAKG_RS11000.
- L-cystathionine + H2O -> L-homocysteine + Ammonium + Pyruvate in the cytosol. cystathionine b-lyase (EC 4.4.1.8), encoded by SAKG_RS11005.
- 5-Methyltetrahydrofolate + L-homocysteine -> H+ + L-methionine + 5,6,7,8-Tetrahydrofolate in the cytosol. Methionine Synthase (EC 2.1.1.13), no gene assigned.
- ATP + H2O + L-methionine -> S-Adenosyl-L-methionine + phosphate + Diphosphate in the cytosol. Methionine Adenosyltransferase (EC 2.5.1.6), encoded by SAKG_RS12750.
- L-Methionine Sulfoxide + Reduced thioredoxin <-> H2O + L-methionine + Oxidized thioredoxin in the cytosol. L-methionine-S-oxide reductase, reversible (EC 1.8.4.13, 1.8.4.14), encoded by SAKG_RS13445 or SAKG_RS0103660.
- O-Acetyl-L-serine + Reduced thioredoxin + thiosulfate(2-) <-> Acetate + L-cysteine + H+ + Sulfite + Oxidized thioredoxin in the cytosol. cysteine synthase (Thiosulfate) (EC 2.5.1.47), encoded by SAKG_RS06165 or SAKG_RS13995.
- L-cysteine + H2O -> Hydrogen sulfide + Ammonium + Pyruvate in the cytosol. Cysteine Desulfhydrase (EC 4.4.1.1), encoded by SAKG_RS10625 or SAKG_RS11005.
- O-Acetyl-L-serine + Hydrogen sulfide -> Acetate + L-cysteine + H+ in the cytosol. cysteine synthase (EC 2.5.1.47), encoded by 553581.3.1254_8.peg or 553581.3.319_5.peg.
- O-Acetyl-L-homoserine + L-cysteine -> Acetate + L-cystathionine + H+ in the cytosol. O-Acetyl-L-homoserine succinate-lyase (adding cysteine) (EC 2.5.1.48), encoded by 553581.3.1334.peg.
- 5 Methyltetrahydropteroyltri L glutamate + L-homocysteine -> L-methionine + Tetrahydropteroyltri L glutamate in the cytosol. 5 methyltetrahydropteroyltriglutamate homocysteine S methyltransferase (EC 2.1.1.14), encoded by 553581.3.1337_18.peg.
- Acetyl-CoA + L-homoserine <-> O-Acetyl-L-homoserine + CoA in the cytosol. homoserine O-trans-acetylase (EC 2.3.1.31), encoded by 553581.3.1894.peg.
- Acetyl-CoA + L-serine -> O-Acetyl-L-serine + CoA in the cytosol. Serine acetyltransferase (EC 2.3.1.30), encoded by 553581.3.2372_1.peg or 553581.3.797_3.peg.
- L-serine -> Ammonium + Pyruvate in the cytosol. L-Serine Ammonia-Lyase Ec:4.3.1.17, encoded by SAKG_RS05410 and SAKG_RS05405.

Genes: SAKG_RS11015, SAKG_RS11640, SAKG_RS10625, SAKG_RS11005, 553581.3.1254_8.peg, 553581.3.319_5.peg, SAKG_RS06165, SAKG_RS13995, 553581.3.1894.peg, SAKG_RS12750, 553581.3.1334.peg, SAKG_RS13445, SAKG_RS0103660, 553581.3.1337_18.peg, SAKG_RS07750, 553581.3.2372_1.peg, 553581.3.797_3.peg, SAKG_RS11000, SAKG_RS05410, SAKG_RS05405

Subsystem: Methionine and cysteine metabolism